Folate biosynthesis in an organism or community that the file does not name
Subsystem of EcuniculiEC2 (maureencarey/paradigm), a genome-scale metabolic model of an organism or community that the file does not name. It holds 3 reactions and 1 gene.
The model file names no subsystems; reactions are grouped by the subsystem or pathway that their identifiers have in BiGG, VMH, KEGG or MetaCyc, so a group may be only a fragment of its pathway.

reaction | equation | compartment | EC | gene rule | PMID
Dihydrofolate:NAD+ oxidoreductase | Folate + H+ + Nicotinamide adenine dinucleotide - reduced => 7,8-Dihydrofolate + Nicotinamide adenine dinucleotide | cytosol | 1.5.1.3 | AEWQ_080040-t26_1-p1 | -
5,6,7,8-Tetrahydrofolate:NAD+ oxidoreductase | Folate + 2 H+ + 2 Nicotinamide adenine dinucleotide - reduced => 2 Nicotinamide adenine dinucleotide + 5,6,7,8-Tetrahydrofolate | cytosol | 1.5.1.3 | AEWQ_080040-t26_1-p1 | -
5,6,7,8-Tetrahydrofolate:NADP+ oxidoreductase | Folate + 2 H+ + 2 Nicotinamide adenine dinucleotide phosphate - reduced => 2 Nicotinamide adenine dinucleotide phosphate + 5,6,7,8-Tetrahydrofolate | cytosol | 1.5.1.3 | AEWQ_080040-t26_1-p1 | -